# Glycerolipid metabolism - Pantoea ananatis AJ13355
KEGG pathway paj00561
Organism: Pantoea ananatis AJ13355 (Prokaryotes > Bacteria > Enterobacteria > Pantoea)
Projected from a reference pathway through KEGG orthologs, so not all of it need apply to this organism.
Class: Metabolism > Lipid metabolism

[Reactions]
sn-Glycerol 3-phosphate => 1-Acyl-sn-glycerol 3-phosphate. sn-Glycerol 3-phosphate + Acyl-CoA <=> 1-Acyl-sn-glycerol 3-phosphate + CoA (R00851, EC 2.3.1.15). Catalysed by glycerol-3-phosphate O-acyltransferase: plsB (PAJ_3414).
1-Acyl-sn-glycerol 3-phosphate => Phosphatidate. Phosphatidate + CoA <=> 1-Acyl-sn-glycerol 3-phosphate + Acyl-CoA (R02241, EC 2.3.1.51). Catalysed by 1-acyl-sn-glycerol-3-phosphate acyltransferase: plsC (PAJ_2603).
Glycerol => sn-Glycerol 3-phosphate. ATP + Glycerol <=> ADP + sn-Glycerol 3-phosphate (R00847, EC 2.7.1.30). Catalysed by glycerol kinase: glpK (PAJ_0890), glpK (PAJ_3078).
Acyl phosphate + sn-Glycerol 3-phosphate => 1-Acyl-sn-glycerol 3-phosphate. Acyl phosphate + sn-Glycerol 3-phosphate <=> 1-Acyl-sn-glycerol 3-phosphate + Orthophosphate (R12241, EC 2.3.1.275). Catalysed by acyl phosphate:glycerol-3-phosphate acyltransferase: ygiH (PAJ_2631).
1,2-Diacyl-sn-glycerol => Phosphatidate. ATP + 1,2-Diacyl-sn-glycerol <=> ADP + Phosphatidate (R02240, EC 2.7.1.107). Catalysed by diacylglycerol kinase (ATP): dgkA (PAJ_3415).
Digalactosyl-diacylglycerol => 1,2-Diacyl-3-beta-D-galactosyl-sn-glycerol. Digalactosyl-diacylglycerol + H2O <=> 1,2-Diacyl-3-beta-D-galactosyl-sn-glycerol + D-Galactose (R04470, EC 3.2.1.22). Catalysed by alpha-galactosidase: melA (PAJ_2459).
Glycerol <=> Glycerone. Glycerol + NAD+ <=> Glycerone + NADH + H+ (R01034, EC 1.1.1.6). Catalysed by glycerol dehydrogenase: dhaD (PAJ_0237), gldA (PAJ_1526).
Glycerone => Glycerone phosphate. Phosphoenolpyruvate + Glycerone <=> Pyruvate + Glycerone phosphate (R01012, EC 2.7.1.121). Catalysed by phosphoenolpyruvate---glycerone phosphotransferase subunit DhaK: dhaK (PAJ_0238); phosphoenolpyruvate---glycerone phosphotransferase subunit DhaL: dhaL (PAJ_0239); phosphoenolpyruvate---glycerone phosphotransferase subunit DhaM: dhaM (PAJ_0240).
D-Glyceraldehyde <=> D-Glycerate. D-Glyceraldehyde + NAD+ + H2O <=> D-Glycerate + NADH + H+ (R01752, EC 1.2.1.3). Catalysed by aldehyde dehydrogenase (NAD+): aldA (PAJ_1274), betB (PAJ_1717).
D-Glycerate => 2-Phospho-D-glycerate. D-Glycerate + ATP <=> 2-Phospho-D-glycerate + ADP (R08572, EC 2.7.1.165). Catalysed by glycerate 2-kinase: garK (PAJ_2355).
Glycerol <=> D-Glyceraldehyde. Glycerol + NADP+ <=> D-Glyceraldehyde + NADPH + H+ (R01041, EC 1.1.1.2). Catalysed by alcohol dehydrogenase (NADP+): yahK (PAJ_2275), yahK (PAJ_3430).
Acyl-[acyl-carrier protein] => Acyl phosphate. Acyl-[acyl-carrier protein] + Orthophosphate <=> Acyl phosphate + Acyl-carrier protein (R12240, EC 2.3.1.274). Catalysed by phosphate acyltransferase: plsX (PAJ_0826).
